One subsystem of Results_151012_ethanol_0.25_iMM904_NADcorrected_1127_FTHFLm (tlawrence3/Tasmanian-Devil), a genome-scale metabolic model of Saccharomyces cerevisiae S288C: 3 reactions and 5 genes.
The model file names no subsystems; reactions are grouped by the subsystem or pathway that their identifiers have in BiGG, VMH, KEGG or MetaCyc, so a group may be only a fragment of its pathway.

- L_Serine + 5 6 7 8 Tetrahydrofolate <=> Glycine + H2O + 5 10 Methylenetetrahydrofolate in the mitochondrion. Glycine hydroxymethyltransferase  reversible  mitochondrial (EC 2.1.2.1), encoded by SHM1 [YBR263W].
- Glycine + H + Lipoamide <=> S_aminomethyldihydrolipoamide + CO2 in the mitochondrion. Glycine cleavage complex  lipoamide   mitochondrial (EC 1.4.4.2), encoded by GCV1 [YDR019C] and GCV2 [YMR189W] and GCV3 [YAL044C] and LPD1 [YFL018C].
- S_aminomethyldihydrolipoamide + 5 6 7 8 Tetrahydrofolate => Dihydrolipoamide + 5 10 Methylenetetrahydrofolate + Ammonium in the mitochondrion. Glycine cleavage system  lipoamide  irreversible  mitochondrial (EC 2.1.2.10), encoded by GCV1 [YDR019C] and GCV2 [YMR189W] and GCV3 [YAL044C] and LPD1 [YFL018C].

Genes: GCV1, GCV2, GCV3, LPD1, SHM1

Subsystem: Glycine, serine and threonine metabolism